Lactobacillus sanfranciscensis DSM 20451 (Tjmoutinho/Lactobacillus): Riboflavin metabolism
Organism: Fructilactobacillus sanfranciscensis
3 reactions and 2 genes.
The model file names no subsystems; reactions are grouped by the subsystem or pathway that their identifiers have in BiGG, VMH, KEGG or MetaCyc, so a group may be only a fragment of its pathway.

1. ATP:riboflavin 5'-phosphotransferase, EC 2.7.1.26
   ATP + Riboflavin <=> ADP + FMN + H+  (cytosol)
   Genes: 1423800_._3_._peg_._1105 and 1423800_._3_._peg_._1105

2. ATP:FMN adenylyltransferase, EC 2.7.7.2
   ATP + FMN => PPi + FAD  (cytosol)
   Genes: 1423800_._3_._peg_._1105 and 1423800_._3_._peg_._1105

3. 2,5-Diamino-6-hydroxy-4-(5-phosphoribosylamino)-pyrimidine 2-aminohydrolase, EC 3.5.4.26
   H2O + H+ + 2,5-Diamino-6-(5'-phosphoribosylamino)-4-pyrimidineone => NH3 + 5-Amino-6--5-phosphoribosylaminouracil  (cytosol)
   Genes: 1423800_._3_._peg_._231

Genes: 1423800_._3_._peg_._1105, 1423800_._3_._peg_._231